1234380.3 (emmamglass/PATHGENN): Valine, leucine and isoleucine degradation
Organism: Cutibacterium acnes C1
15 reactions and 11 genes.
The model file names no subsystems; reactions are grouped by the subsystem or pathway that their identifiers have in BiGG, VMH, KEGG or MetaCyc, so a group may be only a fragment of its pathway.
Gene identifiers with a prefix, such as pac:PPA0595, appear to be sequence matches in KEGG and can belong to other species.

reaction | equation | compartment | EC | gene rule | PMID
(R)-Methylmalonyl-Coa Coa-Carbonylmutase | L-methylmalonyl-CoA <=> Succinyl-CoA | cytosol | 5.4.99.2 | pac:PPA0595 or pacc:PAC1_03105 | -
Methylmalonate-Semialdehyde Dehydrogenase (Acylating) | (2S)-2-methyl-3-oxopropanoate + NAD + CoA <=> NADH + CO2 + Propionyl-CoA | cytosol | 1.2.1.27 | pak:HMPREF0675_3499 | -
Propionyl-Coa Carboxylase | ATP + Propionyl-CoA + H2CO3 => ADP + Phosphate + H+ + D-methylmalonyl-CoA | cytosol | 6.4.1.3 | paw:PAZ_c17780 or pacc:PAC1_08845 | -
Methylmalonyl-Coa Epimerase | L-methylmalonyl-CoA <=> D-methylmalonyl-CoA | cytosol | 5.1.99.1 | pak:HMPREF0675_4166 | -
(S)-Methylmalonate semialdehyde:NAD+ oxidoreductase | H2O + NAD + 3-Oxo-2-methylpropanoate <=> Methylmalonate + NADH + 2 H+ | cytosol | 1.2.1.3 | sld:T261_0279 | -
Valine Transaminase | L-Valine + 2-Oxoglutarate <=> L-Glutamate + 3-Methyl-2-oxobutanoate | cytosol | 2.6.1.42, 2.6.1.6 | pacc:PAC1_07185 | -
Isoleucine Transaminase | L-Isoleucine + 2-Oxoglutarate <=> L-Glutamate + 3MOP | cytosol | 2.6.1.42 | pacc:PAC1_07185 | -
BRANCHED-CHAINAMINOTRANSFERLEU-RXN | L-Leucine + 2-Oxoglutarate <=> L-Glutamate + 4MOP | cytosol | 2.6.1.42, 2.6.1.6, 2.6.1.67 | pacc:PAC1_07185 | -
3-methyl-2-oxobutanoate dehydrogenase, 4-Methyl-2-oxopentanoate transforming | TPP + 4MOP + H+ <=> 3-Methyl-1-hydroxybutyl-TPP + CO2 | cytosol | 1.2.4.4 | sta:STHERM_c19760 | -
3-methyl-2-oxobutanoate dehydrogenase, 3-Methyl-2-oxopentanoate transforming | 3MOP + TPP + H+ <=> 2-Methyl-1-hydroxybutyl-TPP + CO2 | cytosol | 1.2.4.4 | sta:STHERM_c19760 | -
3-methyl-2-oxobutanoate dehydrogenase | TPP + H+ + 3-Methyl-2-oxobutanoate <=> CO2 + 2-Methyl-1-hydroxypropyl-TPP | cytosol | 1.2.4.4 | sta:STHERM_c19760 | -
3-methyl-2-oxobutanoate dehydrogenase, 2-Methyl-1-hydroxypropyl-ThPP transforming | 2-Methyl-1-hydroxypropyl-TPP + Lipoamide <=> TPP + S-(2-Methylpropionyl)-dihydrolipoamide | cytosol | 1.2.4.4 | sta:STHERM_c19760 | -
(S)-3-Hydroxyisobutyryl-CoA hydro-lyase | Methacrylyl-CoA + H2O <=> (S)-3-Hydroxyisobutyryl-CoA | cytosol | 4.2.1.17 | pak:HMPREF0675_4955 or dex:HWD60_13890 | -
Enoyl-Coa Hydratase, 3-Hydroxyisovaleryl-Coa Forming | Dimethylacryloyl-CoA + H2O <=> 3-Hydroxyisovaleryl-CoA | cytosol | 4.2.1.17 | pak:HMPREF0675_4955 or dex:HWD60_13890 | -
Unsaturated Acyl-Coa Hydratase | 2-methyl-3-hydroxy-butyryl-CoA <=> Tiglyl-CoA + H2O | cytosol | 4.2.1.17 | pak:HMPREF0675_4955 or dex:HWD60_13890 | -